Model Exported from COBRA Toolbox (Ampholyt/ppa-yli-comparison): Pentose and glucuronate interconversions
Organism: Yarrowia lipolytica CLIB122
11 reactions and 14 genes.

reaction | equation | compartment | EC | gene rule | PMID
320: D-arabinose 1-dehydrogenase (NAD) | NAD + D-arabinose → H+_p+1 + NADH + D-arabinono-1,4-lactone | cytoplasm | - | YALI0F30811g | - Closed in the default model.
205: arabinose reductase | H+_p+1 + NADPH + L-arabinose → NADP(+) + L-arabinitol | cytoplasm | - | YALI0D07634g | -
321: D-arabinose 1-dehydrogenase (NADP) | NADP(+) + D-arabinose → H+_p+1 + NADPH + D-arabinono-1,4-lactone | cytoplasm | - | YALI0A15906g or YALI0B07117g or YALI0B21780g or YALI0C09119g or YALI0C13508g or YALI0D04092g or YALI0E18348g or YALI0F06974g | - Closed in the default model.
1093: xylose reductase | H+_p+1 + NADPH + D-xylose → NADP(+) + xylitol | cytoplasm | - | YALI0D07634g | -
1092: xylitol dehydrogenase (D-xyulose-forming) | NAD + xylitol → H+_p+1 + NADH + D-xylulose | cytoplasm | - | YALI0E12463g | -
iYL0478: UDP-glucose:NAD+ 6-oxidoreductase | UDP-D-glucose + H2O + 2 NAD ⇌ 3 H+_p+1 + 2 NADH + UDP-D-glucuronate | cytoplasm | - | YALI0D02321g | -
yli0040: erythrose reductase | H+_p+1 + NADH + erythrose ⇌ NAD + erythritol | cytoplasm | - | - | -
yli0042: arabinitol dehydrogenase | H+_p+1 + NADH + D-xylulose ⇌ NAD + D-arabinitol | cytoplasm | - | - | -
1094: xylulokinase | ATP + D-xylulose → H+_p+1 + ADP + D-xylulose 5-phosphate | cytoplasm | - | YALI0F10923g | -
319: D-arabinono-1,4-lactone oxidase | oxygen + D-arabinono-1,4-lactone ⇌ hydrogen peroxide + dehydro-D-arabinono-1,4-lactone | cytoplasm | - | YALI0A21263g | -
yli0039: erythrose kinase | D-erythrose 4-phosphate + ADP ⇌ ATP + erythrose | cytoplasm | - | - | -